Pathway: Biosynthesis of various siderophores - Haemophilus influenzae R2866 (nontypeable)
KEGG pathway hiz00975
Organism: Haemophilus influenzae R2866 (nontypeable) (Prokaryotes > Bacteria > other Gammaproteobacteria > Haemophilus)
Derived from the reference map by orthology, which does not show that the pathway is active here.
Class: Metabolism > Biosynthesis of other secondary metabolites

[Reactions]
* Links L-Aspartate 4-semialdehyde and L-2,4-Diaminobutanoate. L-Glutamate + L-Aspartate 4-semialdehyde <=> 2-Oxoglutarate + L-2,4-Diaminobutanoate (R06977, EC 2.6.1.76). Catalysed by diaminobutyrate-2-oxoglutarate transaminase: dat (R2866_1432).
* Links L-2,4-Diaminobutanoate and 1,3-Diaminopropane. L-2,4-Diaminobutanoate <=> 1,3-Diaminopropane + CO2 (R07650, EC 4.1.1.86). Catalysed by L-2,4-diaminobutyrate decarboxylase: ddc (R2866_1435).
